One subsystem of Abditibacteriota (hariszaf/metabolic_toy_model), a genome-scale metabolic model of an organism or community that the file does not name: 10 reactions and 7 genes.
The model file names no subsystems; reactions are grouped by the subsystem or pathway that their identifiers have in BiGG, VMH, KEGG or MetaCyc, so a group may be only a fragment of its pathway.

- ATP + D-Tagatose 6-phosphate → ADP + H+ + D-Tagatose 1,6-biphosphate in the cytosol. ATP:D-tagatose-6-phosphate 1-phosphotransferase (EC 2.7.1.11, 2.7.1.144, 2.7.1.56), encoded by ENSB:Z_M7G9jZZprb3Fy.
- UDP-glucose ⇌ UDP-galactose in the cytosol. UDPglucose 4-epimerase (EC 5.1.3.2), encoded by ENSB:aPk_1PvIt1sWJov or ENSB:ez3q75Xh43CXtNf.
- UDP-galactose ⇌ UDP-D-galacto-1,4-furanose in the cytosol. UDP-D-galactopyranose furanomutase (EC 5.4.99.9), encoded by ENSB:tqi92storh5sg8D.
- UDP-glucose + D-Galactose 1-phosphate ⇌ UDP-galactose + Glucose-1-phosphate in the cytosol. UDPglucose:alpha-D-galactose-1-phosphate uridylyltransferase (EC 2.7.7.12), encoded by ENSB:BtUHdq-BQodJL9b.
- H2O + Stachyose → Galactose + Melitose in the cytosol. a-galactosidase (stachyose) (EC 3.2.1.22), encoded by ENSB:9OGgqrb91JD48Lh.
- H2O + Melibiose ⇌ D-Glucose + Galactose in the cytosol. melibiose galactohydrolase (EC 3.2.1.22), encoded by ENSB:9OGgqrb91JD48Lh.
- ATP + Galactose → ADP + H+ + D-Galactose 1-phosphate in the cytosol. ATP:D-galactose 1-phosphotransferase (EC 2.7.1.6), encoded by ENSB:Jy6QVjMtv_FXc5n.
- UTP + D-Galactose 1-phosphate → PPi + UDP-galactose in the cytosol. UTP:alpha-D-galactose-1-phosphate uridylyltransferase (EC 2.7.7.10), encoded by ENSB:BtUHdq-BQodJL9b.
- H2O + Melitose → Sucrose + Galactose in the cytosol. Raffinose galactohydrolase (EC 3.2.1.22), encoded by ENSB:9OGgqrb91JD48Lh.
- H2O + Manninotriose → Galactose + Melibiose in the cytosol. rxn03838 (EC 3.2.1.22), encoded by ENSB:9OGgqrb91JD48Lh.

Genes: ENSB:Z_M7G9jZZprb3Fy, ENSB:aPk_1PvIt1sWJov, ENSB:ez3q75Xh43CXtNf, ENSB:tqi92storh5sg8D, ENSB:9OGgqrb91JD48Lh, ENSB:BtUHdq-BQodJL9b, ENSB:Jy6QVjMtv_FXc5n

Subsystem: Galactose metabolism